One subsystem of 556325.0 (lanl/friendlyNets), a genome-scale metabolic model of Neomicrococcus aestuarii: 6 reactions and 1 gene.
The model file names no subsystems; reactions are grouped by the subsystem or pathway that their identifiers have in BiGG, VMH, KEGG or MetaCyc, so a group may be only a fragment of its pathway.

reaction | equation | compartment | EC | gene rule | PMID
Biotin:CoA ligase (AMP-forming) | BIOT + ATP => PPi + Biotinyl-5-AMP | cytosol | 6.2.1.11, 6.3.4.10, 6.3.4.11 | WP_071893912.1 | -
Biotinyl-5'-AMP:apo-[carboxylase] ligase (AMP-forming) | Biotinyl-5-AMP + Apo-[carboxylase] <=> AMP + H+ + Holo-[carboxylase] | cytosol | 6.3.4.10, 6.3.4.11, 6.3.4.15 | WP_071893912.1 | -
pimelyl-[acyl-carrier protein] methyl ester hydrolase | O-[S-(6-methoxycarbonylhexanoyl)pantetheine-4'-phosphoryl]-L-serine(1-) residue + H2O => 7-Hydroxy-7-oxoheptanoyl-[acyl-carrier protein] + Methanol | cytosol | 3.1.1.85 | - | -
RXN-11484 | L-Alanine + H+ + 7-Hydroxy-7-oxoheptanoyl-[acyl-carrier protein] => CO2 + 8-Amino-7-oxononanoate + ACP | cytosol | 2.3.1.47 | - | -
S-Adenosyl-L-methionine:8-amino-7-oxononanoate aminotransferase | 8-Amino-7-oxononanoate + S-Adenosyl-L-methionine => 7-8-Diaminononanoate + S-Adenosyl-4-methylthio-2-oxobutanoate | cytosol | 2.6.1.62 | - | -
7,8-Diaminononanoate:carbon-dioxide cyclo-ligase | ATP + CO2 + 7-8-Diaminononanoate => ADP + Phosphate + 3 H+ + Dethiobiotin | cytosol | 6.3.3.3 | - | -

Subsystem: Biotin metabolism